One subsystem of matlab (sysbiolux/ISB705MetabolicNetworkModeling), a genome-scale metabolic model of Homo sapiens: 27 reactions and 6 genes.

reaction | equation | compartment | EC | gene rule | PMID
Heparan Sulfate Proteoglycan Protease, Lysosomal (Endosome) | H2O + Heparan Sulfate Proteoglycan → Protein-Linked Serine Residue (Glycosaminoglycan Attachment Site) + Heparan Sulfate, Free Chain | lysosome | 1.1.1.62 | - | 12782143, 8993162
N-Acetylglucosamine-6-Sulfatase, Lysosomal | H2O + Heparan Sulfate, Free Chain ⇌ H+ + Sulfate + Heparan Sulfate, Degradation Product 1 | lysosome | 3.1.6.14 | GNS | 3196333, 3689314, 3689315
Heparan-N-Sulfatase, Lysosomal | H2O + Heparan Sulfate, Degradation Product 1 → H+ + Sulfate + Heparan Sulfate, Degradation Product 2 | lysosome | 3.10.1.1 | SGSH | 7493035, 8993162, 9405287
Heparan-Glucosaminide N-Acetyltransferase, Lysosomal | Acetyl Coenzyme A [cytosol] + Heparan Sulfate, Degradation Product 2 [lysosome] → CoA [cytosol] + H+ [lysosome] + Heparan Sulfate, Degradation Product 3 [lysosome] | several | 2.3.1.78 | - | 15591281, 8993162
Alpha-N-Acetylglucosaminidase, Lysosomal | H2O + Heparan Sulfate, Degradation Product 3 → N-Acetyl-D-Glucosamine + Heparan Sulfate, Degradation Product 4 | lysosome | 3.2.1.50 | NAGLU | 1783617, 8776591, 8993162
Alpha-L-Iduronidase, Lysosomal | H2O + Heparan Sulfate, Degradation Product 4 → Heparan Sulfate, Degradation Product 5 + L-Iduronate | lysosome | 3.2.1.76 | IDUA | 1946389, 2470345
N-Acetylglucosamine-6-Sulfatase, Lysosomal | H2O + Heparan Sulfate, Degradation Product 5 ⇌ H+ + Sulfate + Heparan Sulfate, Degradation Product 6 | lysosome | 3.1.6.14 | GNS | 3196333, 3689314, 3689315
Heparan-N-Sulfatase, Lysosomal | H2O + Heparan Sulfate, Degradation Product 6 → H+ + Sulfate + Heparan Sulfate, Degradation Product 7 | lysosome | 3.10.1.1 | SGSH | 7493035, 8993162, 9405287
Heparan-Glucosaminide N-Acetyltransferase, Lysosomal | Acetyl Coenzyme A [cytosol] + Heparan Sulfate, Degradation Product 7 [lysosome] → CoA [cytosol] + H+ [lysosome] + Heparan Sulfate, Degradation Product 8 [lysosome] | several | 2.3.1.78 | - | 15591281, 8993162
Alpha-N-Acetylglucosaminidase, Lysosomal | H2O + Heparan Sulfate, Degradation Product 8 → N-Acetyl-D-Glucosamine + Heparan Sulfate, Degradation Product 9 | lysosome | 3.2.1.50 | NAGLU | 1783617, 8776591, 8993162
Beta-Glucuronidase, Lysosomal | H2O + Heparan Sulfate, Degradation Product 9 → D-Glucuronate + Heparan Sulfate, Degradation Product 10 | lysosome | 3.2.1.31 | GUSB | 3468507, 3924735, 3987656
N-Acetylglucosamine-3-Sulfatase, Lysosomal | H2O + Heparan Sulfate, Degradation Product 10 ⇌ H+ + Sulfate + Heparan Sulfate, Degradation Product 11 | lysosome | 3.1.6.15 | - | 7396957, 8993162
N-Acetylglucosamine-6-Sulfatase, Lysosomal | H2O + Heparan Sulfate, Degradation Product 11 ⇌ H+ + Sulfate + Heparan Sulfate, Degradation Product 12 | lysosome | 3.1.6.14 | GNS | 3196333, 3689314, 3689315
Heparan-N-Sulfatase, Lysosomal | H2O + Heparan Sulfate, Degradation Product 12 → H+ + Sulfate + Heparan Sulfate, Degradation Product 13 | lysosome | 3.10.1.1 | SGSH | 7493035, 8993162, 9405287
Heparan-Glucosaminide N-Acetyltransferase, Lysosomal | Acetyl Coenzyme A [cytosol] + Heparan Sulfate, Degradation Product 13 [lysosome] → CoA [cytosol] + H+ [lysosome] + Heparan Sulfate, Degradation Product 14 [lysosome] | several | 2.3.1.78 | - | 15591281, 8993162
Alpha-N-Acetylglucosaminidase, Lysosomal | H2O + Heparan Sulfate, Degradation Product 14 → N-Acetyl-D-Glucosamine + Heparan Sulfate, Degradation Product 15 | lysosome | 3.2.1.50 | NAGLU | 1783617, 8776591, 8993162
Iduronate-2-Sulfatase, Lysosomal | H2O + Heparan Sulfate, Degradation Product 15 → H+ + Sulfate + Heparan Sulfate, Degradation Product 16 | lysosome | 3.1.6.13 | IDS or IDS | 2122463, 8244397, 8530090, 8993162
Alpha-L-Iduronidase, Lysosomal | H2O + Heparan Sulfate, Degradation Product 16 → L-Iduronate + Heparan Sulfate, Degradation Product 17 | lysosome | 3.2.1.76 | IDUA | 1946389, 2470345
N-Acetylglucosamine-3-Sulfatase, Lysosomal | H2O + Heparan Sulfate, Degradation Product 17 ⇌ H+ + Sulfate + Heparan Sulfate, Degradation Product 18 | lysosome | 3.1.6.15 | - | 7396957, 8993162
Heparan-N-Sulfatase, Lysosomal | H2O + Heparan Sulfate, Degradation Product 18 → H+ + Sulfate + Heparan Sulfate, Degradation Product 19 | lysosome | 3.10.1.1 | SGSH | 7493035, 8993162, 9405287
Heparan-Glucosaminide N-Acetyltransferase, Lysosomal | Acetyl Coenzyme A [cytosol] + Heparan Sulfate, Degradation Product 19 [lysosome] → CoA [cytosol] + H+ [lysosome] + Heparan Sulfate, Degradation Product 20 [lysosome] | several | 2.3.1.78 | - | 15591281, 8993162
Alpha-N-Acetylglucosaminidase, Lysosomal | H2O + Heparan Sulfate, Degradation Product 20 → N-Acetyl-D-Glucosamine + Idoa2S-Beta-1,4-GlcNac(3S)-Alpha-1,4-Glca-Beta-1,3-Gal-Beta-1,3-Gal-Beta-1,4-Xylose | lysosome | 3.2.1.50 | NAGLU | 1783617, 8776591, 8993162
Iduronate-2-Sulfatase, Lysosomal | H2O + Idoa2S-Beta-1,4-GlcNac(3S)-Alpha-1,4-Glca-Beta-1,3-Gal-Beta-1,3-Gal-Beta-1,4-Xylose → H+ + Sulfate + Idoa-Beta-1,4-GlcNac(3S)-Alpha-1,4-Glca-Beta-1,3-Gal-Beta-1,3-Gal-Beta-1,4-Xylose | lysosome | 3.1.6.13 | IDS or IDS | 2122463, 8244397, 8530090, 8993162
Alpha-L-Iduronidase, Lysosomal | H2O + Idoa-Beta-1,4-GlcNac(3S)-Alpha-1,4-Glca-Beta-1,3-Gal-Beta-1,3-Gal-Beta-1,4-Xylose → L-Iduronate + GlcNac(3S)-Alpha-1,4-Glca-Beta-1,3-Gal-Beta-1,3-Gal-Beta-1,4-Xylose | lysosome | 3.2.1.76 | IDUA | 1946389, 2470345
N-Acetylglucosamine-3-Sulfatase, Lysosomal | H2O + GlcNac(3S)-Alpha-1,4-Glca-Beta-1,3-Gal-Beta-1,3-Gal-Beta-1,4-Xylose ⇌ H+ + Sulfate + GlcNac-Glca-(Gal)2-Xyl | lysosome | 3.1.6.15 | - | 7396957, 8993162
Alpha-N-Acetylglucosaminidase, Lysosomal | H2O + GlcNac-Glca-(Gal)2-Xyl → N-Acetyl-D-Glucosamine + Glca-Beta-1,3-Gal-Beta-1,3-Gal-Beta-1,4-Xylose | lysosome | 3.2.1.50 | NAGLU | 1783617, 8776591, 8993162
Degradation of Proteoglycan Linkage Region, Lysosomal | 3 H2O + Glca-Beta-1,3-Gal-Beta-1,3-Gal-Beta-1,4-Xylose → 2 D-Galactose + D-Glucuronate + Aldehydo-D-Xylose | lysosome | - | - | 8993162

Genes: GUSB, NAGLU, SGSH, IDUA, IDS, GNS

Subsystem: Heparan sulfate degradation